quercetin_model (AndrasHartmann/OptPipe): Reactions with no subsystem
Organism: an organism or community that the file does not name
27 reactions and 15 genes.

1. GLU d (GLU_d)
   L-Glutamate [extracellular] ⇌ L-Glutamate [cytoplasm] Closed in the default model.

2. NCgl0215
   L-Glutamate + Phenylpyruvate → 2-Oxoglutarate + L-Phenylalanine  (cytoplasm)

3. PROTEIN a (PROTEIN_a)
   19.7 ATP C10H12N5O13P3 + 0.159 L-Proline + 0.245 L-Serine + 0.342 L-Glutamine + 0.548 L-Glutamate + 0.353 Glycine + 0.194 L-Aspartate + 0.273 L-Valine + 0.666 L-Alanine + 0.187 L-Lysine + 0.19 L-Arginine + 0.194 L-Asparagine + 0.273 L-Threonine + 0.189 L-Isoleucine + 0.351 L-Leucine + 0.078 L-Tyrosine + 0.028 L-Tryptophan + 0.044 L-Cysteine + 0.128 L-Phenylalanine + 0.076 L-Methionine + 0.067 L-Histidine → 19.7 ADP C10H12N5O10P2 + 19.7 Phosphate + Protein  (cytoplasm)
   Genes: PROTEIN_Ass

4. biomass a (biomass_a)
   47.7 ATP C10H12N5O13P3 + Protein + 0.01 DNA + 0.05 RNA + 0.028 PHOSPHOLIPID + 0.095 PEPTIDOGLYCAN + 0.095 ARABINOGALACTAN + 0.102 MYCOLICACID → 47.7 ADP C10H12N5O10P2 + 47.7 Phosphate  (cytoplasm)
   Genes: biomass_ass

5. THR t H (THR_t_H)
   H+ [extracellular] + L-Threonine [cytoplasm] → H+ [cytoplasm] + L-Threonine [extracellular]
   Genes: rhtc Closed in the default model.

6. DNA a (DNA_a)
   4.44 ATP C10H12N5O13P3 + 0.748 DTMP C10H13N2O8P + 0.871 DGMP C10H12N5O7P + 0.748 DAMP C10H12N5O6P + 0.871 DCMP C9H12N3O7P → 4.44 ADP C10H12N5O10P2 + 4.44 Phosphate + 3.238 Diphosphate + DNA  (cytoplasm)
   Genes: DNA_Ass

7. RNA a (RNA_a)
   1.93 ATP C10H12N5O13P3 + 1.01 GTP C10H12N5O14P3 + 0.7 CTP C9H12N3O14P3 + 0.7 UTP C9H11N2O15P3 → 1.24 ADP C10H12N5O10P2 + 1.24 Phosphate + 3.1 Diphosphate + RNA  (cytoplasm)
   Genes: RNA_Ass

8. PTDGLYN a (PTDGLYN_a)
   4.426 ATP C10H12N5O13P3 + 1.106 Glycine + 1.106 26dap_M + 1.106 UDP-N-acetyl-D-glucosamine + 2.052 ALAALA + 1.106 D-Glutamate + 1.106 UDP-N-acetylmuramate → 4.426 ADP C10H12N5O10P2 + 4.426 Phosphate + 1.106 UDP C9H11N2O12P2 + 1.106 UMP C9H11N2O9P + 1.126 L-Alanine + PEPTIDOGLYCAN  (cytoplasm)
   Genes: PEPTIDOGLYCAN_Ass

9. ALA d (ALA_d)
   L-Alanine [extracellular] ⇌ L-Alanine [cytoplasm] Closed in the default model.

10. FMYCAC a (FMYCAC_a)
   0.007 C140ACP + 0.014 C150ACP + 0.437 C160ACP + 0.009 C180ACP + 0.012 C161ACP + 0.521 C181ACP → ACP + FREEMYCOLICACID  (cytoplasm)
   Genes: FREEMYCOLICACID_Ass

11. MYCAC a (MYCAC_a)
   1.875 FREEMYCOLICACID + 0.061 TMCM + 0.043 TDCM → MYCOLICACID  (cytoplasm)
   Genes: MYCOLICACID_Ass

12. cmt
   ATP C10H12N5O13P3 + Trehalose + FREEMYCOLICACID ⇌ ADP C10H12N5O10P2 + TMCM  (cytoplasm)
   Genes: cmt

13. cmt 3 (cmt_3)
   ATP C10H12N5O13P3 + Trehalose + TMCM ⇌ ADP C10H12N5O10P2 + TDCM  (cytoplasm)
   Genes: cmt_3

14. PLIP a (PLIP_a)
   0.033 Phosphatidate (E.coli) + 1.133 Phosphatidylglycerophosphate (Ecoli) + 0.007 Phosphatidylglycerol (Ecoli) + 0.042 PIT + 0.065 PIM → PHOSPHOLIPID  (cytoplasm)
   Genes: PHOSPHOLIPID_Ass

15. fas-IA MA (fas_IA_MA)
   0.071 C140ACP + 0.332 C150ACP + 0.408 C160ACP + 0.189 C161ACP → ACP + FREEMYCOLICACID  (cytoplasm)
   Genes: fas-IA_MA

16. ushA
   UDPglucose → D-Glucose 6-phosphate + UMP C9H11N2O9P  (cytoplasm)
   Genes: ushA

17. PutARA
   Alpha-D-Ribose 5-phosphate + UTP C9H11N2O15P3 → Phosphate + udpara  (cytoplasm)
   Genes: Putative-ARA

18. ARBGALN a (ARBGALN_a)
   0.498 UDPgalactose + 4.65 udpara → 5.148 UDP C9H11N2O12P2 + ARABINOGALACTAN  (cytoplasm)
   Genes: ARABINOGALACTAN_Ass

19. HOM d (HOM_d)
   L-Homoserine [extracellular] ⇌ L-Homoserine [cytoplasm] Closed in the default model.

20. MAL d (MAL_d)
   L-Malate [extracellular] ⇌ L-Malate [cytoplasm]

21. FUM d (FUM_d), EC 4.2.1.2
   Fumarate [extracellular] ⇌ Fumarate [cytoplasm]

22. PCA d (PCA_d)
   pca [extracellular] → pca [cytoplasm]

23. pcaGF
   pca → Acetyl-CoA + Succinyl-CoA  (cytoplasm)

24. actA
   Acetate + Succinyl-CoA → Acetyl-CoA + suc  (cytoplasm) Closed in the default model.

25. SUC d (SUC_d)
   suc [cytoplasm] → suc [extracellular]

26. MALT t ATP (MALT_t_ATP)
   2 ATP C10H12N5O13P3 [cytoplasm] + malt [extracellular] → 2 ADP C10H12N5O10P2 [cytoplasm] + malt [cytoplasm] Closed in the default model.

27. malQ
   2 ATP C10H12N5O13P3 + malt → 2 ADP C10H12N5O10P2 + 2 D-Glucose 6-phosphate  (cytoplasm)

Genes: rhtc, biomass_ass, PROTEIN_Ass, DNA_Ass, RNA_Ass, ARABINOGALACTAN_Ass, PEPTIDOGLYCAN_Ass, FREEMYCOLICACID_Ass, MYCOLICACID_Ass, PHOSPHOLIPID_Ass, cmt, cmt_3, fas-IA_MA, ushA, Putative-ARA